Starch and sucrose metabolism in Lactobacillus gasseri ATCC 33323 = JCM 1131
Subsystem of KBase model GCF_000014425.1, a genome-scale metabolic model of Lactobacillus gasseri ATCC 33323 = JCM 1131. It holds 9 reactions and 9 genes.
The model file names no subsystems; reactions are grouped by the subsystem or pathway that their identifiers have in BiGG, VMH, KEGG or MetaCyc, so a group may be only a fragment of its pathway.

1. alpha,alpha-Trehalose:orthophosphate beta-D-glucosyltransferase, EC 2.4.1.64
   Phosphate + TRHL ⇌ D-Glucose + beta-D-Glucose 1-phosphate  (cytosol)
   Genes: LGAS_RS01060
   KEGG R06053

2. Maltose:phosphate 1-beta-D-glucosyltransferase, EC 2.4.1.8
   Phosphate + Maltose ⇌ D-Glucose + beta-D-Glucose 1-phosphate  (cytosol)
   Genes: LGAS_RS01060
   KEGG R06040

3. alpha,alpha-Trehalose-6-phosphate phosphoglucohydrolase, EC 3.2.1.122, 3.2.1.93
   H2O + Trehalose 6-phosphate ⇌ D-Glucose + D-glucose-6-phosphate  (cytosol)
   Genes: LGAS_RS02555 and treC
   KEGG R06113

4. Maltodextrin glucosidase (maltotriose), EC 2.4.1.8, 3.2.1.20
   H2O + Amylotriose ⇌ D-Glucose + Maltose  (cytosol)
   Genes: LGAS_RS01050

5. maltose glucohydrolase, EC 3.2.1.20
   H2O + Maltose → 2 D-Glucose  (cytosol)
   Genes: LGAS_RS01050 or LGAS_RS08495 or LGAS_RS00550
   KEGG R06084

6. Sucrose 6-phosphate fructohydrolase, EC 3.2.1.26
   H2O + 6-Phosphosucrose ⇌ D-glucose-6-phosphate + D-Fructose  (cytosol)
   Genes: LGAS_RS08745
   KEGG R03921

7. beta-D-Glucose 1-phosphate 1,6-phosphomutase, EC 5.4.2.6
   beta-D-Glucose 1-phosphate ⇌ beta-D-Glucose 6-phosphate  (cytosol)
   Genes: pgmB
   KEGG R02728

8. cellobiose glucohydrolase, EC 3.2.1.21
   H2O + CELB → 2 beta-D-Glucose  (cytosol)
   Genes: bglX
   KEGG R06092

9. cellobiose glucohydrolase, EC 3.2.1.21, 3.2.1.74
   H2O + CELB → 2 D-Glucose  (cytosol)
   Genes: bglX
   KEGG R06104